Pathway: Propanoate metabolism - Sinorhizobium meliloti Rm41
KEGG pathway smi00640
Organism: Sinorhizobium meliloti Rm41 (Prokaryotes > Bacteria > Alphaproteobacteria > Sinorhizobium)
Projected from a reference pathway through KEGG orthologs, so not all of it need apply to this organism.
Class: Metabolism > Carbohydrate metabolism

Propanoyl-CoA metabolism, propanoyl-CoA => succinyl-CoA (module M00741, complete in this genome)
1) Propanoyl-CoA => (S)-Methylmalonyl-CoA. ATP + Propanoyl-CoA + HCO3- <=> ADP + Orthophosphate + (S)-Methylmalonyl-CoA (R01859, EC 6.4.1.3). Catalysed by propionyl-CoA carboxylase alpha subunit: Pcca (BN406_05250); propionyl-CoA carboxylase beta subunit: PCCB (BN406_05251); acetyl-CoA/propionyl-CoA/long-chain acyl-CoA carboxylase, biotin carboxylase, biotin carboxyl carrier protein: bccA (BN406_06793).
2) (S)-Methylmalonyl-CoA <=> (R)-Methylmalonyl-CoA. (R)-Methylmalonyl-CoA <=> (S)-Methylmalonyl-CoA (R02765, EC 5.1.99.1). Catalysed by methylmalonyl-CoA/ethylmalonyl-CoA epimerase: BN406_01017.
3) (R)-Methylmalonyl-CoA <=> Succinyl-CoA (R00833, EC 5.4.99.2). Catalysed by methylmalonyl-CoA mutase: bhbA (BN406_05249).

Further reactions
- Propenoyl-CoA <=> 3-Hydroxypropionyl-CoA. 3-Hydroxypropionyl-CoA <=> Propenoyl-CoA + H2O (R03045, EC 4.2.1.17). Catalysed by enoyl-CoA hydratase: fadB1 (BN406_03498); 3-hydroxyacyl-CoA dehydrogenase / enoyl-CoA hydratase / 3-hydroxybutyryl-CoA epimerase: fadB (BN406_00165).
- 3-Oxopropanoate => Acetyl-CoA. 3-Oxopropanoate + CoA + NAD+ <=> Acetyl-CoA + CO2 + NADH + H+ (R00705, EC 1.2.1.18, 1.2.1.27). Catalysed by malonate-semialdehyde dehydrogenase (acetylating) / methylmalonate-semialdehyde dehydrogenase: mmsA (BN406_00351).
- 3-Oxopropanoate => Acetyl-CoA. 3-Oxopropanoate + CoA + NADP+ <=> Acetyl-CoA + CO2 + NADPH + H+ (R00706, EC 1.2.1.18). Catalysed by malonate-semialdehyde dehydrogenase (acetylating) / methylmalonate-semialdehyde dehydrogenase: mmsA.
- (Z)-But-2-ene-1,2,3-tricarboxylate <=> (2S,3R)-3-Hydroxybutane-1,2,3-tricarboxylate. (2S,3R)-3-Hydroxybutane-1,2,3-tricarboxylate <=> (Z)-But-2-ene-1,2,3-tricarboxylate + H2O (R04425, EC 4.2.1.99). Catalysed by aconitate hydratase A / 2-methylisocitrate dehydratase: acnA (BN406_03030).
- (2S,3R)-3-Hydroxybutane-1,2,3-tricarboxylate <=> Succinate. (2S,3R)-3-Hydroxybutane-1,2,3-tricarboxylate <=> Pyruvate + Succinate (R00409, EC 4.1.3.30). Catalysed by isocitrate/methylisocitrate lyase: aceA (BN406_00337).
- Propanoyl-CoA <=> Propionyladenylate. Propionyladenylate + CoA <=> AMP + Propanoyl-CoA (R00926, EC 6.2.1.1, 6.2.1.17). Catalysed by acetyl-CoA synthetase: acsA3 (BN406_02489), acsA2 (BN406_03122); propionyl-CoA synthetase: BN406_03124.
- Propionyladenylate <=> Propanoate. ATP + Propanoate <=> Diphosphate + Propionyladenylate (R01354, EC 6.2.1.1, 6.2.1.17). Catalysed by acetyl-CoA synthetase: acsA3, acsA2; propionyl-CoA synthetase: BN406_03124.
- Propanoyl phosphate <=> Propanoyl-CoA. Propanoyl-CoA + Orthophosphate <=> Propanoyl phosphate + CoA (R00921, EC 2.3.1.8). Catalysed by phosphate acetyltransferase: pta1 (BN406_04093), pta3 (BN406_04904), pta (BN406_05692), BN406_06802.
- Thiamin diphosphate + 2-Oxobutanoate => 2-(alpha-Hydroxypropyl)thiamine diphosphate. 2-Oxobutanoate + Thiamin diphosphate <=> 2-(alpha-Hydroxypropyl)thiamine diphosphate + CO2 (R10996, EC 1.2.4.4). Catalysed by 2-oxoisovalerate dehydrogenase E1 component subunit alpha: bkdA1 (BN406_02789); 2-oxoisovalerate dehydrogenase E1 component subunit beta: bkdA2 (BN406_02790); 2-oxoisovalerate dehydrogenase E1 component: BN406_05113.
- 2-(alpha-Hydroxypropyl)thiamine diphosphate + Enzyme N6-(lipoyl)lysine <=> Enzyme N6-(S-propyldihydrolipoyl)lysine + Thiamin diphosphate (R10997, EC 1.2.4.4). Catalysed by 2-oxoisovalerate dehydrogenase E1 component subunit alpha: bkdA1; 2-oxoisovalerate dehydrogenase E1 component subunit beta: bkdA2; 2-oxoisovalerate dehydrogenase E1 component: BN406_05113.
- Enzyme N6-(S-propyldihydrolipoyl)lysine => Enzyme N6-(dihydrolipoyl)lysine + Propanoyl-CoA. Propanoyl-CoA + Enzyme N6-(dihydrolipoyl)lysine <=> CoA + Enzyme N6-(S-propyldihydrolipoyl)lysine (R10998, EC 2.3.1.168). Catalysed by 2-oxoisovalerate dehydrogenase E2 component (dihydrolipoyl transacylase): bkdB (BN406_02791).
- Enzyme N6-(dihydrolipoyl)lysine => Enzyme N6-(lipoyl)lysine. Enzyme N6-(dihydrolipoyl)lysine + NAD+ <=> Enzyme N6-(lipoyl)lysine + NADH + H+ (R07618, EC 1.8.1.4). Catalysed by dihydrolipoyl dehydrogenase: lpdA (BN406_01183), lpdV (BN406_02792), LPD2 (BN406_02904), lpdA (BN406_06654).
- Propanoate <=> Propanoyl-CoA. Acetyl-CoA + Propanoate <=> Acetate + Propanoyl-CoA (R00928, EC 2.8.3.1). Catalysed by propionate CoA-transferase: BN406_03100, BN406_04505.
- Propanoate <=> Propanoyl phosphate. ATP + Propanoate <=> ADP + Propanoyl phosphate (R01353, EC 2.7.2.1). Catalysed by acetate kinase: ackA (BN406_04094), ackA (BN406_05808).
- 3-Oxopropanoate <=> beta-Alanine. L-Alanine + 3-Oxopropanoate <=> Pyruvate + beta-Alanine (R00907, EC 2.6.1.18). Catalysed by beta-alanine--pyruvate transaminase: BN406_02253, BN406_03089.
- beta-Alanine <=> 3-Oxopropanoate. beta-Alanine + 2-Oxoglutarate <=> 3-Oxopropanoate + L-Glutamate (R00908, EC 2.6.1.19). Catalysed by 4-aminobutyrate aminotransferase: puuE (BN406_05806).
- Acetyl-CoA => Malonyl-CoA. ATP + Acetyl-CoA + HCO3- <=> ADP + Orthophosphate + Malonyl-CoA (R00742, EC 6.4.1.2). Catalysed by acetyl-CoA carboxylase, biotin carboxylase subunit: accC (BN406_01052); acetyl-CoA carboxylase carboxyl transferase subunit alpha: accA (BN406_02540); acetyl-CoA carboxylase carboxyl transferase subunit beta: accD (BN406_03165); acetyl-CoA carboxylase biotin carboxyl carrier protein: accB (BN406_01053); acetyl-CoA/propionyl-CoA/long-chain acyl-CoA carboxylase, biotin carboxylase, biotin carboxyl carrier protein: bccA.
- Malonyl-CoA => Acetyl-CoA. Malonyl-CoA <=> Acetyl-CoA + CO2 (R00233, EC 4.1.1.9). Catalysed by malonyl-CoA decarboxylase: BN406_05000.
- (S)-Methylmalonate semialdehyde => Propanoyl-CoA. (S)-Methylmalonate semialdehyde + CoA + NAD+ <=> Propanoyl-CoA + CO2 + NADH + H+ (R00935, EC 1.2.1.27). Catalysed by malonate-semialdehyde dehydrogenase (acetylating) / methylmalonate-semialdehyde dehydrogenase: mmsA.
- Succinate <=> Succinyl-CoA. ATP + Succinate + CoA <=> ADP + Orthophosphate + Succinyl-CoA (R00405, EC 6.2.1.5). Catalysed by succinyl-CoA synthetase alpha subunit: sucD (BN406_02910); succinyl-CoA synthetase beta subunit: sucC (BN406_02911).
- Glycerone phosphate => Methylglyoxal. Glycerone phosphate <=> Methylglyoxal + Orthophosphate (R01016, EC 4.2.3.3). Catalysed by methylglyoxal synthase: mgsA (BN406_03291).
- Hydroxyacetone => Propane-1,2-diol. Propane-1,2-diol + NAD+ <=> Hydroxyacetone + NADH + H+ (R10717, EC 1.1.1.6). Catalysed by glycerol dehydrogenase: gldA (BN406_02399).
- Methylglyoxal => Hydroxyacetone. Methylglyoxal + NADH + H+ <=> Hydroxyacetone + NAD+ (R10718, EC 1.1.1.-). Catalysed by methylglyoxal reductase: BN406_06183.
- (S)-Lactaldehyde <=> Methylglyoxal. (S)-Lactaldehyde + NAD+ <=> Methylglyoxal + NADH + H+ (R10715, EC 1.1.1.6). Catalysed by glycerol dehydrogenase: gldA.
- (S)-Lactate <=> Lactoyl-CoA. Lactoyl-CoA + Propanoate <=> (S)-Lactate + Propanoyl-CoA (R01449, EC 2.8.3.1). Catalysed by propionate CoA-transferase: BN406_03100, BN406_04505.

Other genes on the map
- BN406_02439: aminotransferase [K29020; EC 5.1.1.15]

Modules complete in this genome
- Propanoyl-CoA metabolism, propanoyl-CoA => succinyl-CoA (M00741)
